beta-Alanine metabolism in Alteromonas macleodii
Subsystem of GEM-MIT1002_RAST_SEED_model (C-CoMP-STC/GEM-mit1002), a genome-scale metabolic model of Alteromonas macleodii. It holds 9 reactions and 23 genes.
The model file names no subsystems; reactions are grouped by the subsystem or pathway that their identifiers have in BiGG, VMH, KEGG or MetaCyc, so a group may be only a fragment of its pathway.

1. 3 Oxopropanoate NAD plus oxidoreductase decarboxylating CoA acetylating, EC 1.2.1.18, 1.2.1.27
   NAD + CoA + 3-Oxopropanoate <=> NADH + CO2 + Acetyl-CoA  (cytosol_0)
   Genes: MIT1002_03326

2. N-Acetyl-beta-alanine amidohydrolase, EC 3.5.1.21
   H2O + N-Acetyl-beta-alanine <=> Acetate + beta-Alanine  (cytosol_0)
   Genes: MIT1002_00910

3. 3 aminopropanal NAD plus oxidoreductase, EC 1.2.1.-, 1.2.1.19, 1.2.1.3
   NADH + 2 H+ + beta-Alanine <=> H2O + NAD + 3-Aminopropanal  (cytosol_0)
   Genes: MIT1002_00534 or MIT1002_03321

4. Pantoate beta alanine ligase AMP forming, EC 6.3.2.1
   ATP + beta-Alanine + Pantoate => PPi + AMP + 2 H+ + PAN  (cytosol_0)
   Genes: MIT1002_03695 or MIT1002_03030

5. rxn02261, EC 3.1.2.4
   CoA + 2 H+ + Hydracrylic acid <=> H2O + 3-Hydroxypropanoyl-CoA  (cytosol_0)
   Genes: MIT1002_01979

6. 3-Hydroxypropionyl-CoA hydro-lyase, EC 4.2.1.116, 4.2.1.17
   3-Hydroxypropanoyl-CoA <=> H2O + Acrylyl-CoA  (cytosol_0)
   Genes: MIT1002_02567 or MIT1002_02260 or MIT1002_02405 or MIT1002_02905 or MIT1002_01313

7. beta alanyl CoA ammonia lyase acryloyl CoA forming, EC 4.3.1.6
   beta-Alanyl-CoA <=> NH3 + Acrylyl-CoA  (cytosol_0)
   Genes: MIT1002_00467

8. Propanoyl-CoA:(acceptor) 2,3-oxidoreductase, EC 1.3.99.3
   FAD + 2 H+ + Propionyl-CoA <=> Acrylyl-CoA + FADH2  (cytosol_0)
   Genes: MIT1002_02919 or MIT1002_02317 or MIT1002_01978 or MIT1002_02885 or MIT1002_01669 or MIT1002_02276 or MIT1002_01752 or MIT1002_00086 or MIT1002_00722

9. L aspartate 1 carboxy lyase beta alanine forming, EC 4.1.1.11, 4.1.1.15
   L-Aspartate + H+ => CO2 + beta-Alanine  (cytosol_0)
   Genes: MIT1002_02902

Genes: MIT1002_03326, MIT1002_00910, MIT1002_01979, MIT1002_02567, MIT1002_02260, MIT1002_02405, MIT1002_02905, MIT1002_01313, MIT1002_00467, MIT1002_02902, MIT1002_02919, MIT1002_02317, MIT1002_01978, MIT1002_02885, MIT1002_01669, MIT1002_02276, MIT1002_01752, MIT1002_00086, MIT1002_00722, MIT1002_00534, MIT1002_03321, MIT1002_03695, MIT1002_03030